P1_C10 (Mvgnu/glyclact): Lysine degradation
Organism: an organism or community that the file does not name
5 reactions.
The model file names no subsystems; reactions are grouped by the subsystem or pathway that their identifiers have in BiGG, VMH, KEGG or MetaCyc, so a group may be only a fragment of its pathway.

1. DH36M
   (3S)-3,6-Diaminohexanoate -> (3S,5S)-3,5-diaminohexanoate + H+  (cytosol)

2. DH35O
   (3S,5S)-3,5-diaminohexanoate + H2O + NAD+ -> (S)-5-amino-3-oxohexanoate + NADH + Ammonium  (cytosol)

3. A53C
   (S)-5-amino-3-oxohexanoate + Acetyl-CoA + 3 H+ -> L-3-aminobutyryl-CoA + Acetoacetate  (cytosol)

4. AB3CL
   L-3-aminobutyryl-CoA + H+ -> Crotonyl-CoA + Ammonium  (cytosol)

5. GCDH
   Glutaryl-CoA mitochondria <-> Crotonoyl-CoA + CO2 + H+  (cytosol)